glycolateaerobicNH4 (SBRG/MetPath): Unassigned
Organism: Escherichia coli str. K-12 substr. MG1655
27 reactions and 34 genes.

reaction | equation | compartment | EC | gene rule | PMID
Aconitate isomerase (spontaneous) | Trans-Aconitate <-> Cis-Aconitate | cytosol | 5.3.3.7 | none (spontaneous) | -
Trans-aconitate methyltransferase | Trans-Aconitate + S-Adenosyl-L-methionine -> E-3-carboxy-2-pentenedioate 6-methyl ester + S-Adenosyl-L-homocysteine | cytosol | 2.1.1.144 | tam [b1519] | -
Apolipoprotein N-acyltransferase (phosphatidylethanolamine, periplasm) | Applipoprotein + Phosphatidylethanolamine (dihexadecanoyl, n-C16:0) -> 2-Acyl-sn-glycero-3-phosphoethanolamine (n-C16:0) + Lipoprotein | periplasm | - | lnt [b0657] and lpp [b1677] | -
Apolipoprotein N-acyltransferase (phosphatidylglycerol, periplasm) | Applipoprotein + Phosphatidylglycerol (dihexadecanoyl, n-C16:0) -> 2-Acyl-sn-glycero-3-phosphoglycerol (n-C16:0) + Lipoprotein | periplasm | - | lnt [b0657] and lpp [b1677] | -
ATP maintenance requirement | ATP + H2O -> ADP + H+ + Phosphate | cytosol | 3.6.1.15, 3.6.1.3, 3.6.1.5 | - | -
Catalase | 2 Hydrogen peroxide -> 2 H2O + O2 | cytosol | 1.11.1.21, 1.11.1.6 | katE [b1732] or katG [b3942] | - Closed in the default model.
Carbamate kinase | ATP + CO2 + Ammonium <-> ADP + Carbamoyl phosphate + 2 H+ | cytosol | 2.7.2.2 | ybcF [b0521] or yahI [b0323] or yqeA [b2874] | -
Choline dehydrogenase | Choline + NAD+ -> Betaine aldehyde + H+ + NADH | cytosol | 1.1.1, 1.1.1.1 | betA [b0311] | -
Betaine-aldehyde dehydrogenase | Betaine aldehyde + H2O + NAD+ -> Glycine betaine + 2 H+ + NADH | cytosol | 1.2.1.8 | betB [b0312] | -
Betaine-aldehyde dehydrogenase | Betaine aldehyde + H2O + NADP+ -> Glycine betaine + 2 H+ + NADPH | cytosol | 1.2.1.8 | betB [b0312] | -
Cyanide sulfurtransferase | Hydrogen cyanide + Thiosulfate -> H+ + Sulfite + Thiocyanate | cytosol | 2.8.1.1 | glpE [b3425] | -
DsbA protein reoxidation reaction (aerobic) | Ubiquinone-8 [cytosol] + Periplasmic protein disulfide isomerase I (reduced) [periplasm] -> Ubiquinol-8 [cytosol] + Periplasmic protein disulfide isomerase I (oxidized) [periplasm] | several | - | dsbA [b3860] and dsbB [b1185] | -
DsbA protein reoxidation reaction (anaerobic) | Menaquinone 8 [cytosol] + Periplasmic protein disulfide isomerase I (reduced) [periplasm] -> Menaquinol 8 [cytosol] + Periplasmic protein disulfide isomerase I (oxidized) [periplasm] | several | - | dsbA [b3860] and dsbB [b1185] | -
DsbC:glutathione thiotransferase | Protein disulfide isomerase II (oxidized) + 2 Reduced glutathione -> Protein disulfide isomerase II (reduced) + Oxidized glutathione | periplasm | - | dsbC [b2893] | -
DsbD reductase | Fused thiol:disulfide interchange protein (oxidized) + Reduced thioredoxin -> Fused thiol:disulfide interchange protein (reduced) + Oxidized thioredoxin | cytosol | - | (dsbD [b4136] and trxC [b2582]) or (dsbD [b4136] and trxA [b3781]) | -
DsbG:glutathione thiotransferase | Periplasmic disulfide isomerase/thiol-disulphide oxidase (oxidized) + 2 Reduced glutathione -> Periplasmic disulfide isomerase/thiol-disulphide oxidase (reduced) + Oxidized glutathione | periplasm | - | dsbG [b0604] | -
Flavodoxin reductase (NADPH) | 2 Flavodoxin semi oxidized + NADPH -> 2 Flavodoxin reduced + H+ + NADP+ | cytosol | - | (fldA [b0684] and fpr [b3924]) or (fldB [b2895] and fpr [b3924]) | -
Glutaredoxin reductase | Glutaredoxin (oxidized) + 2 Reduced glutathione -> Glutaredoxin (reduced) + Oxidized glutathione | cytosol | 1.8.4.2 | grxB [b1064] or grxC [b3610] or grxD [b1654] or grxA [b0849] | -
Glutathione peridoxase | 2 Reduced glutathione + Hydrogen peroxide -> Oxidized glutathione + 2 H2O | cytosol | 1.11.1.9 | btuE [b1710] | -
HCO3 equilibration reaction | CO2 + H2O <-> H+ + Bicarbonate | cytosol | 4.2.1.1 | can [b0126] or cynT [b0339] | -
Oxamate transcarbamoylase | Oxalureate + Phosphate -> Carbamoyl phosphate + Oxamate | cytosol | 2.1.3.5 | - | -
Phosphonate hydrogenase (periplasm) | H2O + Phosphonate -> H2 + Phosphate | periplasm | - | phoA [b0383] | -
Selenophosphate synthase | ATP + H2O + Selenide -> AMP + Phosphate + Selenophosphate | cytosol | 2.7.9.3 | selD [b1764] | -
Superoxide dismutase | 2 H+ + 2 Superoxide anion -> Hydrogen peroxide + O2 | cytosol | 1.15.1.1 | sodA [b3908] or sodB [b1656] | - Closed in the default model.
Superoxide dismutase | 2 H+ + 2 Superoxide anion -> Hydrogen peroxide + O2 | periplasm | 1.15.1.1 | sodC [b1646] | - Closed in the default model.
Hydrogen peroxide reductase (thioredoxin) | Hydrogen peroxide + Reduced thioredoxin -> 2 H2O + Oxidized thioredoxin | cytosol | 1.11.1.15, 1.11.1.16 | (bcp [b2480] and trxA [b3781]) or (bcp [b2480] and trxC [b2582]) or btuE [b1710] | -
Uricase | 2 H2O + O2 + Urate -> Allantoin + CO2 + Hydrogen peroxide | cytosol | 1.7.3.3 | - | -

Genes: tam, lnt, lpp, betB, katE, katG, ybcF, yahI, yqeA, betA, glpE, dsbA, dsbB, dsbC, dsbD, trxC, trxA, dsbG, fldA, fpr, fldB, grxB, grxC, grxD, grxA, btuE, can, cynT, phoA, selD, sodA, sodB, sodC, bcp